Model Exported from COBRA Toolbox (emilpaulitz/PCM): Water-water cycle (part 13 of 57)
Organism: an organism or community that the file does not name
1323 reactions and 61 genes.

reaction | equation | compartment | EC | gene rule | PMID
photosystem II | 2 H2O, water [chloroplast] + 4 H+, proton [chloroplast] + 4 Photon [chloroplast] + 2 Plastoquinone-9 [chloroplast] + 0.00851752 prot_G00277 [chloroplast] + 0.00847227 prot_G00279 [chloroplast] + 0.0043989 prot_G00287 [chloroplast] + 0.00585607 prot_G00307 [chloroplast] + 0.00411388 prot_G00566 [chloroplast] + 0.00354605 prot_G00567 [chloroplast] + 0.0105903 prot_G00714 [chloroplast] + 0.00334461 prot_G00915 [chloroplast] + 0.00747528 prot_G01159 [chloroplast] + 0.0170967 prot_G01604 [chloroplast] + 0.00340117 prot_G01624 [chloroplast] + 0.011025 prot_G01648 [chloroplast] + 0.0266649 prot_G01705 [chloroplast] + 0.0114665 prot_G01724 [chloroplast] + 0.00342562 prot_P56779 [chloroplast] + 0.00150243 prot_P56781 [chloroplast] + 0.0025454 prot_P56782 [chloroplast] + 0.00239724 prot_P56790 [chloroplast] + 0.00163125 prot_P60129 [chloroplast] + 0.00139477 prot_P61839 [chloroplast] + 0.00161446 prot_P62095 [chloroplast] + 0.00152104 prot_P62100 [chloroplast] + 0.00138054 prot_P62109 [chloroplast] + 0.00172321 prot_P62113 [chloroplast] → O2, oxygen [chloroplast] + 4 H+, proton [thylakoidLumen] + 2 Plastoquinol-9 [chloroplast] | several | 1.10.3.9 | ATTaz_0_CG10190 and ATTaz_0_CG10310 and ATTaz_0_CG10360 and ATTaz_0_CG10570 and ATTaz_0_CG10850 and ATTaz_0_1G15460 and ATTaz_0_1G42060 and ATTaz_0_1G59500 and ATTaz_0_1G70150 and ATTaz_0_2G13910 and ATTaz_0_2G29660 and ATTaz_0_3G30370 and ATTaz_0_3G46400 and ATTaz_0_4G14310 and AtCg00070 and AtCg00080 and AtCg00220 and AtCg00300 and AtCg00550 and AtCg00560 and AtCg00570 and AtCg00580 and AtCg00690 and AtCg00700 | -
photosystem II | 2 H2O, water [chloroplast] + 4 H+, proton [chloroplast] + 4 Photon [chloroplast] + 2 Plastoquinone-9 [chloroplast] + 0.00851752 prot_G00277 [chloroplast] + 0.00847227 prot_G00279 [chloroplast] + 0.0043989 prot_G00287 [chloroplast] + 0.00585607 prot_G00307 [chloroplast] + 0.00411388 prot_G00566 [chloroplast] + 0.00354605 prot_G00567 [chloroplast] + 0.0105903 prot_G00714 [chloroplast] + 0.00334461 prot_G00915 [chloroplast] + 0.00747528 prot_G01159 [chloroplast] + 0.0170967 prot_G01597 [chloroplast] + 0.011025 prot_G01648 [chloroplast] + 0.00340117 prot_G01676 [chloroplast] + 0.0266649 prot_G01705 [chloroplast] + 0.0114665 prot_G01724 [chloroplast] + 0.00342562 prot_P56779 [chloroplast] + 0.00150243 prot_P56781 [chloroplast] + 0.0025454 prot_P56782 [chloroplast] + 0.00239724 prot_P56790 [chloroplast] + 0.00163125 prot_P60129 [chloroplast] + 0.00139477 prot_P61839 [chloroplast] + 0.00161446 prot_P62095 [chloroplast] + 0.00152104 prot_P62100 [chloroplast] + 0.00138054 prot_P62109 [chloroplast] + 0.00172321 prot_P62113 [chloroplast] → O2, oxygen [chloroplast] + 4 H+, proton [thylakoidLumen] + 2 Plastoquinol-9 [chloroplast] | several | 1.10.3.9 | ATTaz_0_CG10190 and ATTaz_0_CG10310 and ATTaz_0_CG10360 and ATTaz_0_CG10560 and ATTaz_0_CG10860 and ATTaz_0_1G15460 and ATTaz_0_1G42060 and ATTaz_0_1G59500 and ATTaz_0_1G70150 and ATTaz_0_2G13910 and ATTaz_0_2G29660 and ATTaz_0_3G30370 and ATTaz_0_3G46400 and ATTaz_0_4G14310 and AtCg00070 and AtCg00080 and AtCg00220 and AtCg00300 and AtCg00550 and AtCg00560 and AtCg00570 and AtCg00580 and AtCg00690 and AtCg00700 | -
photosystem II | 2 H2O, water [chloroplast] + 4 H+, proton [chloroplast] + 4 Photon [chloroplast] + 2 Plastoquinone-9 [chloroplast] + 0.00851752 prot_G00277 [chloroplast] + 0.00847227 prot_G00279 [chloroplast] + 0.0043989 prot_G00287 [chloroplast] + 0.00585607 prot_G00307 [chloroplast] + 0.00411388 prot_G00566 [chloroplast] + 0.00354605 prot_G00567 [chloroplast] + 0.0105903 prot_G00714 [chloroplast] + 0.00334461 prot_G00915 [chloroplast] + 0.00747528 prot_G01159 [chloroplast] + 0.0170967 prot_G01604 [chloroplast] + 0.00340117 prot_G01626 [chloroplast] + 0.00884852 prot_G01678 [chloroplast] + 0.0118793 prot_G01703 [chloroplast] + 0.0266649 prot_G01705 [chloroplast] + 0.00342562 prot_P56779 [chloroplast] + 0.00150243 prot_P56781 [chloroplast] + 0.0025454 prot_P56782 [chloroplast] + 0.00239724 prot_P56790 [chloroplast] + 0.00163125 prot_P60129 [chloroplast] + 0.00139477 prot_P61839 [chloroplast] + 0.00161446 prot_P62095 [chloroplast] + 0.00152104 prot_P62100 [chloroplast] + 0.00138054 prot_P62109 [chloroplast] + 0.00172321 prot_P62113 [chloroplast] → O2, oxygen [chloroplast] + 4 H+, proton [thylakoidLumen] + 2 Plastoquinol-9 [chloroplast] | several | 1.10.3.9 | ATTaz_0_CG10110 and ATTaz_0_CG10250 and ATTaz_0_CG10360 and ATTaz_0_CG10710 and ATTaz_0_CG10850 and ATTaz_0_1G15460 and ATTaz_0_1G42060 and ATTaz_0_1G59500 and ATTaz_0_1G70150 and ATTaz_0_2G13910 and ATTaz_0_2G29660 and ATTaz_0_3G30370 and ATTaz_0_3G46400 and ATTaz_0_4G14310 and AtCg00070 and AtCg00080 and AtCg00220 and AtCg00300 and AtCg00550 and AtCg00560 and AtCg00570 and AtCg00580 and AtCg00690 and AtCg00700 | -
photosystem II | 2 H2O, water [chloroplast] + 4 H+, proton [chloroplast] + 4 Photon [chloroplast] + 2 Plastoquinone-9 [chloroplast] + 0.00851752 prot_G00277 [chloroplast] + 0.00847227 prot_G00279 [chloroplast] + 0.0043989 prot_G00287 [chloroplast] + 0.00585607 prot_G00307 [chloroplast] + 0.00411388 prot_G00566 [chloroplast] + 0.00354605 prot_G00567 [chloroplast] + 0.0105903 prot_G00714 [chloroplast] + 0.00334461 prot_G00915 [chloroplast] + 0.00747528 prot_G01159 [chloroplast] + 0.0170967 prot_G01589 [chloroplast] + 0.00340117 prot_G01676 [chloroplast] + 0.00884852 prot_G01678 [chloroplast] + 0.0118793 prot_G01703 [chloroplast] + 0.0266649 prot_G01705 [chloroplast] + 0.00342562 prot_P56779 [chloroplast] + 0.00150243 prot_P56781 [chloroplast] + 0.0025454 prot_P56782 [chloroplast] + 0.00239724 prot_P56790 [chloroplast] + 0.00163125 prot_P60129 [chloroplast] + 0.00139477 prot_P61839 [chloroplast] + 0.00161446 prot_P62095 [chloroplast] + 0.00152104 prot_P62100 [chloroplast] + 0.00138054 prot_P62109 [chloroplast] + 0.00172321 prot_P62113 [chloroplast] → O2, oxygen [chloroplast] + 4 H+, proton [thylakoidLumen] + 2 Plastoquinol-9 [chloroplast] | several | 1.10.3.9 | ATTaz_0_CG10110 and ATTaz_0_CG10250 and ATTaz_0_CG10360 and ATTaz_0_CG10700 and ATTaz_0_CG10860 and ATTaz_0_1G15460 and ATTaz_0_1G42060 and ATTaz_0_1G59500 and ATTaz_0_1G70150 and ATTaz_0_2G13910 and ATTaz_0_2G29660 and ATTaz_0_3G30370 and ATTaz_0_3G46400 and ATTaz_0_4G14310 and AtCg00070 and AtCg00080 and AtCg00220 and AtCg00300 and AtCg00550 and AtCg00560 and AtCg00570 and AtCg00580 and AtCg00690 and AtCg00700 | -
photosystem II | 2 H2O, water [chloroplast] + 4 H+, proton [chloroplast] + 4 Photon [chloroplast] + 2 Plastoquinone-9 [chloroplast] + 0.00851752 prot_G00277 [chloroplast] + 0.00847227 prot_G00279 [chloroplast] + 0.0043989 prot_G00287 [chloroplast] + 0.00585607 prot_G00307 [chloroplast] + 0.00411388 prot_G00566 [chloroplast] + 0.00354605 prot_G00567 [chloroplast] + 0.0105903 prot_G00714 [chloroplast] + 0.00334461 prot_G00915 [chloroplast] + 0.00747528 prot_G01159 [chloroplast] + 0.00340117 prot_G01624 [chloroplast] + 0.00884852 prot_G01678 [chloroplast] + 0.0118793 prot_G01703 [chloroplast] + 0.0266649 prot_G01705 [chloroplast] + 0.0170967 prot_G01706 [chloroplast] + 0.00342562 prot_P56779 [chloroplast] + 0.00150243 prot_P56781 [chloroplast] + 0.0025454 prot_P56782 [chloroplast] + 0.00239724 prot_P56790 [chloroplast] + 0.00163125 prot_P60129 [chloroplast] + 0.00139477 prot_P61839 [chloroplast] + 0.00161446 prot_P62095 [chloroplast] + 0.00152104 prot_P62100 [chloroplast] + 0.00138054 prot_P62109 [chloroplast] + 0.00172321 prot_P62113 [chloroplast] → O2, oxygen [chloroplast] + 4 H+, proton [thylakoidLumen] + 2 Plastoquinol-9 [chloroplast] | several | 1.10.3.9 | ATTaz_0_CG10110 and ATTaz_0_CG10250 and ATTaz_0_CG10360 and ATTaz_0_CG10570 and ATTaz_0_CG10990 and ATTaz_0_1G15460 and ATTaz_0_1G42060 and ATTaz_0_1G59500 and ATTaz_0_1G70150 and ATTaz_0_2G13910 and ATTaz_0_2G29660 and ATTaz_0_3G30370 and ATTaz_0_3G46400 and ATTaz_0_4G14310 and AtCg00070 and AtCg00080 and AtCg00220 and AtCg00300 and AtCg00550 and AtCg00560 and AtCg00570 and AtCg00580 and AtCg00690 and AtCg00700 | -
photosystem II | 2 H2O, water [chloroplast] + 4 H+, proton [chloroplast] + 4 Photon [chloroplast] + 2 Plastoquinone-9 [chloroplast] + 0.00851752 prot_G00277 [chloroplast] + 0.00847227 prot_G00279 [chloroplast] + 0.0043989 prot_G00287 [chloroplast] + 0.00585607 prot_G00307 [chloroplast] + 0.00411388 prot_G00566 [chloroplast] + 0.00354605 prot_G00567 [chloroplast] + 0.0105903 prot_G00714 [chloroplast] + 0.00334461 prot_G00915 [chloroplast] + 0.00747528 prot_G01159 [chloroplast] + 0.0170967 prot_G01597 [chloroplast] + 0.00884852 prot_G01678 [chloroplast] + 0.00340117 prot_G01683 [chloroplast] + 0.0118793 prot_G01703 [chloroplast] + 0.0266649 prot_G01705 [chloroplast] + 0.00342562 prot_P56779 [chloroplast] + 0.00150243 prot_P56781 [chloroplast] + 0.0025454 prot_P56782 [chloroplast] + 0.00239724 prot_P56790 [chloroplast] + 0.00163125 prot_P60129 [chloroplast] + 0.00139477 prot_P61839 [chloroplast] + 0.00161446 prot_P62095 [chloroplast] + 0.00152104 prot_P62100 [chloroplast] + 0.00138054 prot_P62109 [chloroplast] + 0.00172321 prot_P62113 [chloroplast] → O2, oxygen [chloroplast] + 4 H+, proton [thylakoidLumen] + 2 Plastoquinol-9 [chloroplast] | several | 1.10.3.9 | ATTaz_0_CG10110 and ATTaz_0_CG10250 and ATTaz_0_CG10360 and ATTaz_0_CG10560 and ATTaz_0_CG11000 and ATTaz_0_1G15460 and ATTaz_0_1G42060 and ATTaz_0_1G59500 and ATTaz_0_1G70150 and ATTaz_0_2G13910 and ATTaz_0_2G29660 and ATTaz_0_3G30370 and ATTaz_0_3G46400 and ATTaz_0_4G14310 and AtCg00070 and AtCg00080 and AtCg00220 and AtCg00300 and AtCg00550 and AtCg00560 and AtCg00570 and AtCg00580 and AtCg00690 and AtCg00700 | -
photosystem II | 2 H2O, water [chloroplast] + 4 H+, proton [chloroplast] + 4 Photon [chloroplast] + 2 Plastoquinone-9 [chloroplast] + 0.00851752 prot_G00277 [chloroplast] + 0.00847227 prot_G00279 [chloroplast] + 0.0043989 prot_G00287 [chloroplast] + 0.00585607 prot_G00307 [chloroplast] + 0.00411388 prot_G00566 [chloroplast] + 0.00354605 prot_G00567 [chloroplast] + 0.0105903 prot_G00714 [chloroplast] + 0.00334461 prot_G00915 [chloroplast] + 0.00747528 prot_G01159 [chloroplast] + 0.0170967 prot_G01604 [chloroplast] + 0.00340117 prot_G01626 [chloroplast] + 0.0118793 prot_G01641 [chloroplast] + 0.0266649 prot_G01705 [chloroplast] + 0.0114665 prot_G01724 [chloroplast] + 0.00342562 prot_P56779 [chloroplast] + 0.00150243 prot_P56781 [chloroplast] + 0.0025454 prot_P56782 [chloroplast] + 0.00239724 prot_P56790 [chloroplast] + 0.00163125 prot_P60129 [chloroplast] + 0.00139477 prot_P61839 [chloroplast] + 0.00161446 prot_P62095 [chloroplast] + 0.00152104 prot_P62100 [chloroplast] + 0.00138054 prot_P62109 [chloroplast] + 0.00172321 prot_P62113 [chloroplast] → O2, oxygen [chloroplast] + 4 H+, proton [thylakoidLumen] + 2 Plastoquinol-9 [chloroplast] | several | 1.10.3.9 | ATTaz_0_CG10050 and ATTaz_0_CG10310 and ATTaz_0_CG10360 and ATTaz_0_CG10710 and ATTaz_0_CG10850 and ATTaz_0_1G15460 and ATTaz_0_1G42060 and ATTaz_0_1G59500 and ATTaz_0_1G70150 and ATTaz_0_2G13910 and ATTaz_0_2G29660 and ATTaz_0_3G30370 and ATTaz_0_3G46400 and ATTaz_0_4G14310 and AtCg00070 and AtCg00080 and AtCg00220 and AtCg00300 and AtCg00550 and AtCg00560 and AtCg00570 and AtCg00580 and AtCg00690 and AtCg00700 | -
photosystem II | 2 H2O, water [chloroplast] + 4 H+, proton [chloroplast] + 4 Photon [chloroplast] + 2 Plastoquinone-9 [chloroplast] + 0.00851752 prot_G00277 [chloroplast] + 0.00847227 prot_G00279 [chloroplast] + 0.0043989 prot_G00287 [chloroplast] + 0.00585607 prot_G00307 [chloroplast] + 0.00411388 prot_G00566 [chloroplast] + 0.00354605 prot_G00567 [chloroplast] + 0.0105903 prot_G00714 [chloroplast] + 0.00334461 prot_G00915 [chloroplast] + 0.00747528 prot_G01159 [chloroplast] + 0.0170967 prot_G01589 [chloroplast] + 0.0118793 prot_G01641 [chloroplast] + 0.00340117 prot_G01676 [chloroplast] + 0.0266649 prot_G01705 [chloroplast] + 0.0114665 prot_G01724 [chloroplast] + 0.00342562 prot_P56779 [chloroplast] + 0.00150243 prot_P56781 [chloroplast] + 0.0025454 prot_P56782 [chloroplast] + 0.00239724 prot_P56790 [chloroplast] + 0.00163125 prot_P60129 [chloroplast] + 0.00139477 prot_P61839 [chloroplast] + 0.00161446 prot_P62095 [chloroplast] + 0.00152104 prot_P62100 [chloroplast] + 0.00138054 prot_P62109 [chloroplast] + 0.00172321 prot_P62113 [chloroplast] → O2, oxygen [chloroplast] + 4 H+, proton [thylakoidLumen] + 2 Plastoquinol-9 [chloroplast] | several | 1.10.3.9 | ATTaz_0_CG10050 and ATTaz_0_CG10310 and ATTaz_0_CG10360 and ATTaz_0_CG10700 and ATTaz_0_CG10860 and ATTaz_0_1G15460 and ATTaz_0_1G42060 and ATTaz_0_1G59500 and ATTaz_0_1G70150 and ATTaz_0_2G13910 and ATTaz_0_2G29660 and ATTaz_0_3G30370 and ATTaz_0_3G46400 and ATTaz_0_4G14310 and AtCg00070 and AtCg00080 and AtCg00220 and AtCg00300 and AtCg00550 and AtCg00560 and AtCg00570 and AtCg00580 and AtCg00690 and AtCg00700 | -
photosystem II | 2 H2O, water [chloroplast] + 4 H+, proton [chloroplast] + 4 Photon [chloroplast] + 2 Plastoquinone-9 [chloroplast] + 0.00847227 prot_G00279 [chloroplast] + 0.0043989 prot_G00287 [chloroplast] + 0.00585607 prot_G00307 [chloroplast] + 0.00411388 prot_G00566 [chloroplast] + 0.00354605 prot_G00567 [chloroplast] + 0.00863284 prot_G00585 [chloroplast] + 0.00334461 prot_G00915 [chloroplast] + 0.00721216 prot_G01119 [chloroplast] + 0.0106272 prot_G01304 [chloroplast] + 0.0170967 prot_G01597 [chloroplast] + 0.011025 prot_G01648 [chloroplast] + 0.00340117 prot_G01676 [chloroplast] + 0.00884852 prot_G01678 [chloroplast] + 0.0266649 prot_G01705 [chloroplast] + 0.00342562 prot_P56779 [chloroplast] + 0.00150243 prot_P56781 [chloroplast] + 0.0025454 prot_P56782 [chloroplast] + 0.00239724 prot_P56790 [chloroplast] + 0.00163125 prot_P60129 [chloroplast] + 0.00139477 prot_P61839 [chloroplast] + 0.00161446 prot_P62095 [chloroplast] + 0.00152104 prot_P62100 [chloroplast] + 0.00138054 prot_P62109 [chloroplast] + 0.00172321 prot_P62113 [chloroplast] → O2, oxygen [chloroplast] + 4 H+, proton [thylakoidLumen] + 2 Plastoquinol-9 [chloroplast] | several | 1.10.3.9 | ATTaz_0_CG10190 and ATTaz_0_CG10250 and ATTaz_0_CG10360 and ATTaz_0_CG10560 and ATTaz_0_CG10860 and ATTaz_0_1G42060 and ATTaz_0_1G59500 and ATTaz_0_1G70150 and ATTaz_0_2G13910 and ATTaz_0_2G29660 and ATTaz_0_2G29860 and ATTaz_0_3G30370 and ATTaz_0_4G28460 and ATTaz_0_5G64940 and AtCg00070 and AtCg00080 and AtCg00220 and AtCg00300 and AtCg00550 and AtCg00560 and AtCg00570 and AtCg00580 and AtCg00690 and AtCg00700 | -
photosystem II | 2 H2O, water [chloroplast] + 4 H+, proton [chloroplast] + 4 Photon [chloroplast] + 2 Plastoquinone-9 [chloroplast] + 0.00851752 prot_G00277 [chloroplast] + 0.00847227 prot_G00279 [chloroplast] + 0.0043989 prot_G00287 [chloroplast] + 0.00585607 prot_G00307 [chloroplast] + 0.00411388 prot_G00566 [chloroplast] + 0.00354605 prot_G00567 [chloroplast] + 0.0105903 prot_G00714 [chloroplast] + 0.00334461 prot_G00915 [chloroplast] + 0.00747528 prot_G01159 [chloroplast] + 0.00340117 prot_G01624 [chloroplast] + 0.0118793 prot_G01641 [chloroplast] + 0.0266649 prot_G01705 [chloroplast] + 0.0170967 prot_G01706 [chloroplast] + 0.0114665 prot_G01724 [chloroplast] + 0.00342562 prot_P56779 [chloroplast] + 0.00150243 prot_P56781 [chloroplast] + 0.0025454 prot_P56782 [chloroplast] + 0.00239724 prot_P56790 [chloroplast] + 0.00163125 prot_P60129 [chloroplast] + 0.00139477 prot_P61839 [chloroplast] + 0.00161446 prot_P62095 [chloroplast] + 0.00152104 prot_P62100 [chloroplast] + 0.00138054 prot_P62109 [chloroplast] + 0.00172321 prot_P62113 [chloroplast] → O2, oxygen [chloroplast] + 4 H+, proton [thylakoidLumen] + 2 Plastoquinol-9 [chloroplast] | several | 1.10.3.9 | ATTaz_0_CG10050 and ATTaz_0_CG10310 and ATTaz_0_CG10360 and ATTaz_0_CG10570 and ATTaz_0_CG10990 and ATTaz_0_1G15460 and ATTaz_0_1G42060 and ATTaz_0_1G59500 and ATTaz_0_1G70150 and ATTaz_0_2G13910 and ATTaz_0_2G29660 and ATTaz_0_3G30370 and ATTaz_0_3G46400 and ATTaz_0_4G14310 and AtCg00070 and AtCg00080 and AtCg00220 and AtCg00300 and AtCg00550 and AtCg00560 and AtCg00570 and AtCg00580 and AtCg00690 and AtCg00700 | -
photosystem II | 2 H2O, water [chloroplast] + 4 H+, proton [chloroplast] + 4 Photon [chloroplast] + 2 Plastoquinone-9 [chloroplast] + 0.00851752 prot_G00277 [chloroplast] + 0.00847227 prot_G00279 [chloroplast] + 0.0043989 prot_G00287 [chloroplast] + 0.00585607 prot_G00307 [chloroplast] + 0.00411388 prot_G00566 [chloroplast] + 0.00354605 prot_G00567 [chloroplast] + 0.0105903 prot_G00714 [chloroplast] + 0.00334461 prot_G00915 [chloroplast] + 0.00747528 prot_G01159 [chloroplast] + 0.0170967 prot_G01597 [chloroplast] + 0.0118793 prot_G01641 [chloroplast] + 0.00340117 prot_G01683 [chloroplast] + 0.0266649 prot_G01705 [chloroplast] + 0.0114665 prot_G01724 [chloroplast] + 0.00342562 prot_P56779 [chloroplast] + 0.00150243 prot_P56781 [chloroplast] + 0.0025454 prot_P56782 [chloroplast] + 0.00239724 prot_P56790 [chloroplast] + 0.00163125 prot_P60129 [chloroplast] + 0.00139477 prot_P61839 [chloroplast] + 0.00161446 prot_P62095 [chloroplast] + 0.00152104 prot_P62100 [chloroplast] + 0.00138054 prot_P62109 [chloroplast] + 0.00172321 prot_P62113 [chloroplast] → O2, oxygen [chloroplast] + 4 H+, proton [thylakoidLumen] + 2 Plastoquinol-9 [chloroplast] | several | 1.10.3.9 | ATTaz_0_CG10050 and ATTaz_0_CG10310 and ATTaz_0_CG10360 and ATTaz_0_CG10560 and ATTaz_0_CG11000 and ATTaz_0_1G15460 and ATTaz_0_1G42060 and ATTaz_0_1G59500 and ATTaz_0_1G70150 and ATTaz_0_2G13910 and ATTaz_0_2G29660 and ATTaz_0_3G30370 and ATTaz_0_3G46400 and ATTaz_0_4G14310 and AtCg00070 and AtCg00080 and AtCg00220 and AtCg00300 and AtCg00550 and AtCg00560 and AtCg00570 and AtCg00580 and AtCg00690 and AtCg00700 | -
photosystem II | 2 H2O, water [chloroplast] + 4 H+, proton [chloroplast] + 4 Photon [chloroplast] + 2 Plastoquinone-9 [chloroplast] + 0.00851752 prot_G00277 [chloroplast] + 0.00847227 prot_G00279 [chloroplast] + 0.0043989 prot_G00287 [chloroplast] + 0.00585607 prot_G00307 [chloroplast] + 0.00411388 prot_G00566 [chloroplast] + 0.00354605 prot_G00567 [chloroplast] + 0.0105903 prot_G00714 [chloroplast] + 0.00334461 prot_G00915 [chloroplast] + 0.00747528 prot_G01159 [chloroplast] + 0.0170967 prot_G01589 [chloroplast] + 0.00340117 prot_G01626 [chloroplast] + 0.011025 prot_G01648 [chloroplast] + 0.0266649 prot_G01705 [chloroplast] + 0.0114665 prot_G01724 [chloroplast] + 0.00342562 prot_P56779 [chloroplast] + 0.00150243 prot_P56781 [chloroplast] + 0.0025454 prot_P56782 [chloroplast] + 0.00239724 prot_P56790 [chloroplast] + 0.00163125 prot_P60129 [chloroplast] + 0.00139477 prot_P61839 [chloroplast] + 0.00161446 prot_P62095 [chloroplast] + 0.00152104 prot_P62100 [chloroplast] + 0.00138054 prot_P62109 [chloroplast] + 0.00172321 prot_P62113 [chloroplast] → O2, oxygen [chloroplast] + 4 H+, proton [thylakoidLumen] + 2 Plastoquinol-9 [chloroplast] | several | 1.10.3.9 | ATTaz_0_CG10190 and ATTaz_0_CG10310 and ATTaz_0_CG10360 and ATTaz_0_CG10700 and ATTaz_0_CG10710 and ATTaz_0_1G15460 and ATTaz_0_1G42060 and ATTaz_0_1G59500 and ATTaz_0_1G70150 and ATTaz_0_2G13910 and ATTaz_0_2G29660 and ATTaz_0_3G30370 and ATTaz_0_3G46400 and ATTaz_0_4G14310 and AtCg00070 and AtCg00080 and AtCg00220 and AtCg00300 and AtCg00550 and AtCg00560 and AtCg00570 and AtCg00580 and AtCg00690 and AtCg00700 | -
photosystem II | 2 H2O, water [chloroplast] + 4 H+, proton [chloroplast] + 4 Photon [chloroplast] + 2 Plastoquinone-9 [chloroplast] + 0.00851752 prot_G00277 [chloroplast] + 0.00847227 prot_G00279 [chloroplast] + 0.0043989 prot_G00287 [chloroplast] + 0.00585607 prot_G00307 [chloroplast] + 0.00411388 prot_G00566 [chloroplast] + 0.00354605 prot_G00567 [chloroplast] + 0.0105903 prot_G00714 [chloroplast] + 0.00334461 prot_G00915 [chloroplast] + 0.00747528 prot_G01159 [chloroplast] + 0.0170967 prot_G01604 [chloroplast] + 0.00340117 prot_G01624 [chloroplast] + 0.011025 prot_G01648 [chloroplast] + 0.00884852 prot_G01678 [chloroplast] + 0.0266649 prot_G01705 [chloroplast] + 0.00342562 prot_P56779 [chloroplast] + 0.00150243 prot_P56781 [chloroplast] + 0.0025454 prot_P56782 [chloroplast] + 0.00239724 prot_P56790 [chloroplast] + 0.00163125 prot_P60129 [chloroplast] + 0.00139477 prot_P61839 [chloroplast] + 0.00161446 prot_P62095 [chloroplast] + 0.00152104 prot_P62100 [chloroplast] + 0.00138054 prot_P62109 [chloroplast] + 0.00172321 prot_P62113 [chloroplast] → O2, oxygen [chloroplast] + 4 H+, proton [thylakoidLumen] + 2 Plastoquinol-9 [chloroplast] | several | 1.10.3.9 | ATTaz_0_CG10190 and ATTaz_0_CG10250 and ATTaz_0_CG10360 and ATTaz_0_CG10570 and ATTaz_0_CG10850 and ATTaz_0_1G15460 and ATTaz_0_1G42060 and ATTaz_0_1G59500 and ATTaz_0_1G70150 and ATTaz_0_2G13910 and ATTaz_0_2G29660 and ATTaz_0_3G30370 and ATTaz_0_3G46400 and ATTaz_0_4G14310 and AtCg00070 and AtCg00080 and AtCg00220 and AtCg00300 and AtCg00550 and AtCg00560 and AtCg00570 and AtCg00580 and AtCg00690 and AtCg00700 | -
photosystem II | 2 H2O, water [chloroplast] + 4 H+, proton [chloroplast] + 4 Photon [chloroplast] + 2 Plastoquinone-9 [chloroplast] + 0.00851752 prot_G00277 [chloroplast] + 0.00847227 prot_G00279 [chloroplast] + 0.0043989 prot_G00287 [chloroplast] + 0.00585607 prot_G00307 [chloroplast] + 0.00411388 prot_G00566 [chloroplast] + 0.00354605 prot_G00567 [chloroplast] + 0.0105903 prot_G00714 [chloroplast] + 0.00334461 prot_G00915 [chloroplast] + 0.00747528 prot_G01159 [chloroplast] + 0.0170967 prot_G01597 [chloroplast] + 0.011025 prot_G01648 [chloroplast] + 0.00340117 prot_G01676 [chloroplast] + 0.00884852 prot_G01678 [chloroplast] + 0.0266649 prot_G01705 [chloroplast] + 0.00342562 prot_P56779 [chloroplast] + 0.00150243 prot_P56781 [chloroplast] + 0.0025454 prot_P56782 [chloroplast] + 0.00239724 prot_P56790 [chloroplast] + 0.00163125 prot_P60129 [chloroplast] + 0.00139477 prot_P61839 [chloroplast] + 0.00161446 prot_P62095 [chloroplast] + 0.00152104 prot_P62100 [chloroplast] + 0.00138054 prot_P62109 [chloroplast] + 0.00172321 prot_P62113 [chloroplast] → O2, oxygen [chloroplast] + 4 H+, proton [thylakoidLumen] + 2 Plastoquinol-9 [chloroplast] | several | 1.10.3.9 | ATTaz_0_CG10190 and ATTaz_0_CG10250 and ATTaz_0_CG10360 and ATTaz_0_CG10560 and ATTaz_0_CG10860 and ATTaz_0_1G15460 and ATTaz_0_1G42060 and ATTaz_0_1G59500 and ATTaz_0_1G70150 and ATTaz_0_2G13910 and ATTaz_0_2G29660 and ATTaz_0_3G30370 and ATTaz_0_3G46400 and ATTaz_0_4G14310 and AtCg00070 and AtCg00080 and AtCg00220 and AtCg00300 and AtCg00550 and AtCg00560 and AtCg00570 and AtCg00580 and AtCg00690 and AtCg00700 | -
photosystem II | 2 H2O, water [chloroplast] + 4 H+, proton [chloroplast] + 4 Photon [chloroplast] + 2 Plastoquinone-9 [chloroplast] + 0.00851752 prot_G00277 [chloroplast] + 0.00847227 prot_G00279 [chloroplast] + 0.0043989 prot_G00287 [chloroplast] + 0.00585607 prot_G00307 [chloroplast] + 0.00411388 prot_G00566 [chloroplast] + 0.00354605 prot_G00567 [chloroplast] + 0.0105903 prot_G00714 [chloroplast] + 0.00334461 prot_G00915 [chloroplast] + 0.00747528 prot_G01159 [chloroplast] + 0.0170967 prot_G01604 [chloroplast] + 0.00340117 prot_G01626 [chloroplast] + 0.0118793 prot_G01641 [chloroplast] + 0.00884852 prot_G01678 [chloroplast] + 0.0266649 prot_G01705 [chloroplast] + 0.00342562 prot_P56779 [chloroplast] + 0.00150243 prot_P56781 [chloroplast] + 0.0025454 prot_P56782 [chloroplast] + 0.00239724 prot_P56790 [chloroplast] + 0.00163125 prot_P60129 [chloroplast] + 0.00139477 prot_P61839 [chloroplast] + 0.00161446 prot_P62095 [chloroplast] + 0.00152104 prot_P62100 [chloroplast] + 0.00138054 prot_P62109 [chloroplast] + 0.00172321 prot_P62113 [chloroplast] → O2, oxygen [chloroplast] + 4 H+, proton [thylakoidLumen] + 2 Plastoquinol-9 [chloroplast] | several | 1.10.3.9 | ATTaz_0_CG10050 and ATTaz_0_CG10250 and ATTaz_0_CG10360 and ATTaz_0_CG10710 and ATTaz_0_CG10850 and ATTaz_0_1G15460 and ATTaz_0_1G42060 and ATTaz_0_1G59500 and ATTaz_0_1G70150 and ATTaz_0_2G13910 and ATTaz_0_2G29660 and ATTaz_0_3G30370 and ATTaz_0_3G46400 and ATTaz_0_4G14310 and AtCg00070 and AtCg00080 and AtCg00220 and AtCg00300 and AtCg00550 and AtCg00560 and AtCg00570 and AtCg00580 and AtCg00690 and AtCg00700 | -
photosystem II | 2 H2O, water [chloroplast] + 4 H+, proton [chloroplast] + 4 Photon [chloroplast] + 2 Plastoquinone-9 [chloroplast] + 0.00851752 prot_G00277 [chloroplast] + 0.00847227 prot_G00279 [chloroplast] + 0.0043989 prot_G00287 [chloroplast] + 0.00585607 prot_G00307 [chloroplast] + 0.00411388 prot_G00566 [chloroplast] + 0.00354605 prot_G00567 [chloroplast] + 0.0105903 prot_G00714 [chloroplast] + 0.00334461 prot_G00915 [chloroplast] + 0.00747528 prot_G01159 [chloroplast] + 0.0170967 prot_G01589 [chloroplast] + 0.0118793 prot_G01641 [chloroplast] + 0.00340117 prot_G01676 [chloroplast] + 0.00884852 prot_G01678 [chloroplast] + 0.0266649 prot_G01705 [chloroplast] + 0.00342562 prot_P56779 [chloroplast] + 0.00150243 prot_P56781 [chloroplast] + 0.0025454 prot_P56782 [chloroplast] + 0.00239724 prot_P56790 [chloroplast] + 0.00163125 prot_P60129 [chloroplast] + 0.00139477 prot_P61839 [chloroplast] + 0.00161446 prot_P62095 [chloroplast] + 0.00152104 prot_P62100 [chloroplast] + 0.00138054 prot_P62109 [chloroplast] + 0.00172321 prot_P62113 [chloroplast] → O2, oxygen [chloroplast] + 4 H+, proton [thylakoidLumen] + 2 Plastoquinol-9 [chloroplast] | several | 1.10.3.9 | ATTaz_0_CG10050 and ATTaz_0_CG10250 and ATTaz_0_CG10360 and ATTaz_0_CG10700 and ATTaz_0_CG10860 and ATTaz_0_1G15460 and ATTaz_0_1G42060 and ATTaz_0_1G59500 and ATTaz_0_1G70150 and ATTaz_0_2G13910 and ATTaz_0_2G29660 and ATTaz_0_3G30370 and ATTaz_0_3G46400 and ATTaz_0_4G14310 and AtCg00070 and AtCg00080 and AtCg00220 and AtCg00300 and AtCg00550 and AtCg00560 and AtCg00570 and AtCg00580 and AtCg00690 and AtCg00700 | -
photosystem II | 2 H2O, water [chloroplast] + 4 H+, proton [chloroplast] + 4 Photon [chloroplast] + 2 Plastoquinone-9 [chloroplast] + 0.00851752 prot_G00277 [chloroplast] + 0.00847227 prot_G00279 [chloroplast] + 0.0043989 prot_G00287 [chloroplast] + 0.00585607 prot_G00307 [chloroplast] + 0.00411388 prot_G00566 [chloroplast] + 0.00354605 prot_G00567 [chloroplast] + 0.0105903 prot_G00714 [chloroplast] + 0.00334461 prot_G00915 [chloroplast] + 0.00747528 prot_G01159 [chloroplast] + 0.00340117 prot_G01624 [chloroplast] + 0.0118793 prot_G01641 [chloroplast] + 0.00884852 prot_G01678 [chloroplast] + 0.0266649 prot_G01705 [chloroplast] + 0.0170967 prot_G01706 [chloroplast] + 0.00342562 prot_P56779 [chloroplast] + 0.00150243 prot_P56781 [chloroplast] + 0.0025454 prot_P56782 [chloroplast] + 0.00239724 prot_P56790 [chloroplast] + 0.00163125 prot_P60129 [chloroplast] + 0.00139477 prot_P61839 [chloroplast] + 0.00161446 prot_P62095 [chloroplast] + 0.00152104 prot_P62100 [chloroplast] + 0.00138054 prot_P62109 [chloroplast] + 0.00172321 prot_P62113 [chloroplast] → O2, oxygen [chloroplast] + 4 H+, proton [thylakoidLumen] + 2 Plastoquinol-9 [chloroplast] | several | 1.10.3.9 | ATTaz_0_CG10050 and ATTaz_0_CG10250 and ATTaz_0_CG10360 and ATTaz_0_CG10570 and ATTaz_0_CG10990 and ATTaz_0_1G15460 and ATTaz_0_1G42060 and ATTaz_0_1G59500 and ATTaz_0_1G70150 and ATTaz_0_2G13910 and ATTaz_0_2G29660 and ATTaz_0_3G30370 and ATTaz_0_3G46400 and ATTaz_0_4G14310 and AtCg00070 and AtCg00080 and AtCg00220 and AtCg00300 and AtCg00550 and AtCg00560 and AtCg00570 and AtCg00580 and AtCg00690 and AtCg00700 | -
photosystem II | 2 H2O, water [chloroplast] + 4 H+, proton [chloroplast] + 4 Photon [chloroplast] + 2 Plastoquinone-9 [chloroplast] + 0.00851752 prot_G00277 [chloroplast] + 0.00847227 prot_G00279 [chloroplast] + 0.0043989 prot_G00287 [chloroplast] + 0.00585607 prot_G00307 [chloroplast] + 0.00411388 prot_G00566 [chloroplast] + 0.00354605 prot_G00567 [chloroplast] + 0.0105903 prot_G00714 [chloroplast] + 0.00334461 prot_G00915 [chloroplast] + 0.00747528 prot_G01159 [chloroplast] + 0.0170967 prot_G01597 [chloroplast] + 0.0118793 prot_G01641 [chloroplast] + 0.00884852 prot_G01678 [chloroplast] + 0.00340117 prot_G01683 [chloroplast] + 0.0266649 prot_G01705 [chloroplast] + 0.00342562 prot_P56779 [chloroplast] + 0.00150243 prot_P56781 [chloroplast] + 0.0025454 prot_P56782 [chloroplast] + 0.00239724 prot_P56790 [chloroplast] + 0.00163125 prot_P60129 [chloroplast] + 0.00139477 prot_P61839 [chloroplast] + 0.00161446 prot_P62095 [chloroplast] + 0.00152104 prot_P62100 [chloroplast] + 0.00138054 prot_P62109 [chloroplast] + 0.00172321 prot_P62113 [chloroplast] → O2, oxygen [chloroplast] + 4 H+, proton [thylakoidLumen] + 2 Plastoquinol-9 [chloroplast] | several | 1.10.3.9 | ATTaz_0_CG10050 and ATTaz_0_CG10250 and ATTaz_0_CG10360 and ATTaz_0_CG10560 and ATTaz_0_CG11000 and ATTaz_0_1G15460 and ATTaz_0_1G42060 and ATTaz_0_1G59500 and ATTaz_0_1G70150 and ATTaz_0_2G13910 and ATTaz_0_2G29660 and ATTaz_0_3G30370 and ATTaz_0_3G46400 and ATTaz_0_4G14310 and AtCg00070 and AtCg00080 and AtCg00220 and AtCg00300 and AtCg00550 and AtCg00560 and AtCg00570 and AtCg00580 and AtCg00690 and AtCg00700 | -
photosystem II | 2 H2O, water [chloroplast] + 4 H+, proton [chloroplast] + 4 Photon [chloroplast] + 2 Plastoquinone-9 [chloroplast] + 0.00851752 prot_G00277 [chloroplast] + 0.00847227 prot_G00279 [chloroplast] + 0.0043989 prot_G00287 [chloroplast] + 0.00585607 prot_G00307 [chloroplast] + 0.00411388 prot_G00566 [chloroplast] + 0.00354605 prot_G00567 [chloroplast] + 0.0105903 prot_G00714 [chloroplast] + 0.00334461 prot_G00915 [chloroplast] + 0.00747528 prot_G01159 [chloroplast] + 0.0170967 prot_G01589 [chloroplast] + 0.00340117 prot_G01626 [chloroplast] + 0.011025 prot_G01648 [chloroplast] + 0.00884852 prot_G01678 [chloroplast] + 0.0266649 prot_G01705 [chloroplast] + 0.00342562 prot_P56779 [chloroplast] + 0.00150243 prot_P56781 [chloroplast] + 0.0025454 prot_P56782 [chloroplast] + 0.00239724 prot_P56790 [chloroplast] + 0.00163125 prot_P60129 [chloroplast] + 0.00139477 prot_P61839 [chloroplast] + 0.00161446 prot_P62095 [chloroplast] + 0.00152104 prot_P62100 [chloroplast] + 0.00138054 prot_P62109 [chloroplast] + 0.00172321 prot_P62113 [chloroplast] → O2, oxygen [chloroplast] + 4 H+, proton [thylakoidLumen] + 2 Plastoquinol-9 [chloroplast] | several | 1.10.3.9 | ATTaz_0_CG10190 and ATTaz_0_CG10250 and ATTaz_0_CG10360 and ATTaz_0_CG10700 and ATTaz_0_CG10710 and ATTaz_0_1G15460 and ATTaz_0_1G42060 and ATTaz_0_1G59500 and ATTaz_0_1G70150 and ATTaz_0_2G13910 and ATTaz_0_2G29660 and ATTaz_0_3G30370 and ATTaz_0_3G46400 and ATTaz_0_4G14310 and AtCg00070 and AtCg00080 and AtCg00220 and AtCg00300 and AtCg00550 and AtCg00560 and AtCg00570 and AtCg00580 and AtCg00690 and AtCg00700 | -
photosystem II | 2 H2O, water [chloroplast] + 4 H+, proton [chloroplast] + 4 Photon [chloroplast] + 2 Plastoquinone-9 [chloroplast] + 0.00847227 prot_G00279 [chloroplast] + 0.0043989 prot_G00287 [chloroplast] + 0.00585607 prot_G00307 [chloroplast] + 0.00411388 prot_G00566 [chloroplast] + 0.00354605 prot_G00567 [chloroplast] + 0.00863284 prot_G00585 [chloroplast] + 0.00334461 prot_G00915 [chloroplast] + 0.00721216 prot_G01119 [chloroplast] + 0.0106272 prot_G01304 [chloroplast] + 0.0170967 prot_G01604 [chloroplast] + 0.00340117 prot_G01626 [chloroplast] + 0.0118793 prot_G01641 [chloroplast] + 0.00884852 prot_G01678 [chloroplast] + 0.0266649 prot_G01705 [chloroplast] + 0.00342562 prot_P56779 [chloroplast] + 0.00150243 prot_P56781 [chloroplast] + 0.0025454 prot_P56782 [chloroplast] + 0.00239724 prot_P56790 [chloroplast] + 0.00163125 prot_P60129 [chloroplast] + 0.00139477 prot_P61839 [chloroplast] + 0.00161446 prot_P62095 [chloroplast] + 0.00152104 prot_P62100 [chloroplast] + 0.00138054 prot_P62109 [chloroplast] + 0.00172321 prot_P62113 [chloroplast] → O2, oxygen [chloroplast] + 4 H+, proton [thylakoidLumen] + 2 Plastoquinol-9 [chloroplast] | several | 1.10.3.9 | ATTaz_0_CG10050 and ATTaz_0_CG10250 and ATTaz_0_CG10360 and ATTaz_0_CG10710 and ATTaz_0_CG10850 and ATTaz_0_1G42060 and ATTaz_0_1G59500 and ATTaz_0_1G70150 and ATTaz_0_2G13910 and ATTaz_0_2G29660 and ATTaz_0_2G29860 and ATTaz_0_3G30370 and ATTaz_0_4G28460 and ATTaz_0_5G64940 and AtCg00070 and AtCg00080 and AtCg00220 and AtCg00300 and AtCg00550 and AtCg00560 and AtCg00570 and AtCg00580 and AtCg00690 and AtCg00700 | -
photosystem II | 2 H2O, water [chloroplast] + 4 H+, proton [chloroplast] + 4 Photon [chloroplast] + 2 Plastoquinone-9 [chloroplast] + 0.00851752 prot_G00277 [chloroplast] + 0.00847227 prot_G00279 [chloroplast] + 0.0043989 prot_G00287 [chloroplast] + 0.00585607 prot_G00307 [chloroplast] + 0.00411388 prot_G00566 [chloroplast] + 0.00354605 prot_G00567 [chloroplast] + 0.0105903 prot_G00714 [chloroplast] + 0.00334461 prot_G00915 [chloroplast] + 0.00747528 prot_G01159 [chloroplast] + 0.0170967 prot_G01604 [chloroplast] + 0.00340117 prot_G01624 [chloroplast] + 0.0118793 prot_G01703 [chloroplast] + 0.0266649 prot_G01705 [chloroplast] + 0.0114665 prot_G01724 [chloroplast] + 0.00342562 prot_P56779 [chloroplast] + 0.00150243 prot_P56781 [chloroplast] + 0.0025454 prot_P56782 [chloroplast] + 0.00239724 prot_P56790 [chloroplast] + 0.00163125 prot_P60129 [chloroplast] + 0.00139477 prot_P61839 [chloroplast] + 0.00161446 prot_P62095 [chloroplast] + 0.00152104 prot_P62100 [chloroplast] + 0.00138054 prot_P62109 [chloroplast] + 0.00172321 prot_P62113 [chloroplast] → O2, oxygen [chloroplast] + 4 H+, proton [thylakoidLumen] + 2 Plastoquinol-9 [chloroplast] | several | 1.10.3.9 | ATTaz_0_CG10110 and ATTaz_0_CG10310 and ATTaz_0_CG10360 and ATTaz_0_CG10570 and ATTaz_0_CG10850 and ATTaz_0_1G15460 and ATTaz_0_1G42060 and ATTaz_0_1G59500 and ATTaz_0_1G70150 and ATTaz_0_2G13910 and ATTaz_0_2G29660 and ATTaz_0_3G30370 and ATTaz_0_3G46400 and ATTaz_0_4G14310 and AtCg00070 and AtCg00080 and AtCg00220 and AtCg00300 and AtCg00550 and AtCg00560 and AtCg00570 and AtCg00580 and AtCg00690 and AtCg00700 | -
photosystem II | 2 H2O, water [chloroplast] + 4 H+, proton [chloroplast] + 4 Photon [chloroplast] + 2 Plastoquinone-9 [chloroplast] + 0.00851752 prot_G00277 [chloroplast] + 0.00847227 prot_G00279 [chloroplast] + 0.0043989 prot_G00287 [chloroplast] + 0.00585607 prot_G00307 [chloroplast] + 0.00411388 prot_G00566 [chloroplast] + 0.00354605 prot_G00567 [chloroplast] + 0.0105903 prot_G00714 [chloroplast] + 0.00334461 prot_G00915 [chloroplast] + 0.00747528 prot_G01159 [chloroplast] + 0.0170967 prot_G01597 [chloroplast] + 0.00340117 prot_G01676 [chloroplast] + 0.0118793 prot_G01703 [chloroplast] + 0.0266649 prot_G01705 [chloroplast] + 0.0114665 prot_G01724 [chloroplast] + 0.00342562 prot_P56779 [chloroplast] + 0.00150243 prot_P56781 [chloroplast] + 0.0025454 prot_P56782 [chloroplast] + 0.00239724 prot_P56790 [chloroplast] + 0.00163125 prot_P60129 [chloroplast] + 0.00139477 prot_P61839 [chloroplast] + 0.00161446 prot_P62095 [chloroplast] + 0.00152104 prot_P62100 [chloroplast] + 0.00138054 prot_P62109 [chloroplast] + 0.00172321 prot_P62113 [chloroplast] → O2, oxygen [chloroplast] + 4 H+, proton [thylakoidLumen] + 2 Plastoquinol-9 [chloroplast] | several | 1.10.3.9 | ATTaz_0_CG10110 and ATTaz_0_CG10310 and ATTaz_0_CG10360 and ATTaz_0_CG10560 and ATTaz_0_CG10860 and ATTaz_0_1G15460 and ATTaz_0_1G42060 and ATTaz_0_1G59500 and ATTaz_0_1G70150 and ATTaz_0_2G13910 and ATTaz_0_2G29660 and ATTaz_0_3G30370 and ATTaz_0_3G46400 and ATTaz_0_4G14310 and AtCg00070 and AtCg00080 and AtCg00220 and AtCg00300 and AtCg00550 and AtCg00560 and AtCg00570 and AtCg00580 and AtCg00690 and AtCg00700 | -
photosystem II | 2 H2O, water [chloroplast] + 4 H+, proton [chloroplast] + 4 Photon [chloroplast] + 2 Plastoquinone-9 [chloroplast] + 0.00851752 prot_G00277 [chloroplast] + 0.00847227 prot_G00279 [chloroplast] + 0.0043989 prot_G00287 [chloroplast] + 0.00585607 prot_G00307 [chloroplast] + 0.00411388 prot_G00566 [chloroplast] + 0.00354605 prot_G00567 [chloroplast] + 0.0105903 prot_G00714 [chloroplast] + 0.00334461 prot_G00915 [chloroplast] + 0.00747528 prot_G01159 [chloroplast] + 0.0170967 prot_G01589 [chloroplast] + 0.00340117 prot_G01626 [chloroplast] + 0.0118793 prot_G01703 [chloroplast] + 0.0266649 prot_G01705 [chloroplast] + 0.0114665 prot_G01724 [chloroplast] + 0.00342562 prot_P56779 [chloroplast] + 0.00150243 prot_P56781 [chloroplast] + 0.0025454 prot_P56782 [chloroplast] + 0.00239724 prot_P56790 [chloroplast] + 0.00163125 prot_P60129 [chloroplast] + 0.00139477 prot_P61839 [chloroplast] + 0.00161446 prot_P62095 [chloroplast] + 0.00152104 prot_P62100 [chloroplast] + 0.00138054 prot_P62109 [chloroplast] + 0.00172321 prot_P62113 [chloroplast] → O2, oxygen [chloroplast] + 4 H+, proton [thylakoidLumen] + 2 Plastoquinol-9 [chloroplast] | several | 1.10.3.9 | ATTaz_0_CG10110 and ATTaz_0_CG10310 and ATTaz_0_CG10360 and ATTaz_0_CG10700 and ATTaz_0_CG10710 and ATTaz_0_1G15460 and ATTaz_0_1G42060 and ATTaz_0_1G59500 and ATTaz_0_1G70150 and ATTaz_0_2G13910 and ATTaz_0_2G29660 and ATTaz_0_3G30370 and ATTaz_0_3G46400 and ATTaz_0_4G14310 and AtCg00070 and AtCg00080 and AtCg00220 and AtCg00300 and AtCg00550 and AtCg00560 and AtCg00570 and AtCg00580 and AtCg00690 and AtCg00700 | -